One subsystem of Path2Models BMID000000140874, a genome-scale metabolic model of Streptococcus pyogenes serotype M49 (strain NZ131): 2 reactions and 5 genes.
The model assigns no subsystems; reactions are grouped by the KEGG pathway of their KEGG reaction, so a group may be only a fragment of its pathway. Arrows are two-way because the pipeline did not curate directions.

1. UDP-N-acetylmuramoyl-L-alanyl-D-glutamyl-meso-2,6-diaminoheptanedioate:D-alanyl-D-alanine ligase(ADP-forming), EC 6.3.2.10, 6.3.2.15
   H(+) + UDP-N-acetylmuramoyl-L-alanyl-D-glutamyl-6-carboxy-L-lysyl-D-alanyl-D-alanine + ADP + phosphate <=> UDP-N-acetylmuramoyl-L-alanyl-D-gamma-glutamyl-meso-2,6-diaminoheptanedioate(4-) + ATP + D-alanyl-D-alanine  (intracellular)
   Genes: Spy49_1136c or MetaCyc_GC4Q_1306_MONOMER
   KEGG R04617

2. UDP-N-acetylmuramoyl-L-alanyl-D-glutamate:(L)-meso-2,6-diaminoheptanedioate gamma-ligase (ADP-forming), EC 6.3.2.13
   H(+) + UDP-N-acetylmuramoyl-L-alanyl-D-gamma-glutamyl-meso-2,6-diaminoheptanedioate(4-) + ADP + phosphate <=> ATP + meso-2,6-diaminopimelic acid dizwitterion + UDP-N-acetylmuramoyl-L-alanyl-D-glutamate(4-)  (intracellular)
   Genes: Spy49_0814c or MetaCyc_GC4Q_1005_MONOMER or MetaCyc_GC4Q_531_MONOMER
   KEGG R02788

Genes: Spy49_1136c, MetaCyc_GC4Q_1306_MONOMER, Spy49_0814c, MetaCyc_GC4Q_1005_MONOMER, MetaCyc_GC4Q_531_MONOMER

Subsystem: Lysine biosynthesis